A KEGG organism pathway
Organism: Neoundibacterium parvum (Prokaryotes > Bacteria > Betaproteobacteria > Neoundibacterium)
Genes are placed on KEGG's reference pathway by orthology. The organism may not use every step.

## Reaction sequence 1
Step 1: Pyruvate => (S)-2-Acetolactate. (S)-2-Acetolactate + CO2 <=> 2 Pyruvate (R00226, EC 2.2.1.6). Catalysed by acetolactate synthase I/II/III large subunit: EJN92_12715, EJN92_20785; acetolactate synthase I/III small subunit: ilvN (EJN92_20780).
Step 2: (S)-2-Acetolactate <=> 3-Hydroxy-3-methyl-2-oxobutanoic acid (R05071, EC 1.1.1.86). Catalysed by ketol-acid reductoisomerase: ilvC (EJN92_20775).
Step 3: 3-Hydroxy-3-methyl-2-oxobutanoic acid => (R)-2,3-Dihydroxy-3-methylbutanoate. (R)-2,3-Dihydroxy-3-methylbutanoate + NADP+ <=> 3-Hydroxy-3-methyl-2-oxobutanoic acid + NADPH + H+ (R04440, EC 1.1.1.86). Catalysed by ketol-acid reductoisomerase: ilvC.
  Alternative to steps 2-3: (S)-2-Acetolactate => (R)-2,3-Dihydroxy-3-methylbutanoate. (R)-2,3-Dihydroxy-3-methylbutanoate + NADP+ <=> (S)-2-Acetolactate + NADPH + H+ (R04439, EC 1.1.1.86). Catalysed by ketol-acid reductoisomerase: ilvC.
Step 4: (R)-2,3-Dihydroxy-3-methylbutanoate => 3-Methyl-2-oxobutanoic acid. (R)-2,3-Dihydroxy-3-methylbutanoate <=> 3-Methyl-2-oxobutanoic acid + H2O (R04441, EC 4.2.1.9). Catalysed by dihydroxy-acid dehydratase: EJN92_03660.
Step 5: 3-Methyl-2-oxobutanoic acid <=> L-Valine. L-Valine + 2-Oxoglutarate <=> 3-Methyl-2-oxobutanoic acid + L-Glutamate (R01214, EC 2.6.1.42). Catalysed by branched-chain amino acid aminotransferase: EJN92_01745.
Step 6: New starting compound: 2-Oxobutanoate => (S)-2-Aceto-2-hydroxybutanoate. Pyruvate + 2-Oxobutanoate <=> (S)-2-Aceto-2-hydroxybutanoate + CO2 (R08648, EC 2.2.1.6). Catalysed by acetolactate synthase I/II/III large subunit: EJN92_12715, EJN92_20785; acetolactate synthase I/III small subunit: ilvN.
Step 7: (S)-2-Aceto-2-hydroxybutanoate <=> (R)-3-Hydroxy-3-methyl-2-oxopentanoate (R05069, EC 1.1.1.86). Catalysed by ketol-acid reductoisomerase: ilvC.
Step 8: (R)-3-Hydroxy-3-methyl-2-oxopentanoate => (R)-2,3-Dihydroxy-3-methylpentanoate. (R)-2,3-Dihydroxy-3-methylpentanoate + NADP+ <=> (R)-3-Hydroxy-3-methyl-2-oxopentanoate + NADPH + H+ (R05068, EC 1.1.1.86). Catalysed by ketol-acid reductoisomerase: ilvC.
Step 9: (R)-2,3-Dihydroxy-3-methylpentanoate => (S)-3-Methyl-2-oxopentanoic acid. (R)-2,3-Dihydroxy-3-methylpentanoate <=> (S)-3-Methyl-2-oxopentanoic acid + H2O (R05070, EC 4.2.1.9). Catalysed by dihydroxy-acid dehydratase: EJN92_03660.
Step 10: (S)-3-Methyl-2-oxopentanoic acid <=> L-Isoleucine. L-Isoleucine + 2-Oxoglutarate <=> (S)-3-Methyl-2-oxopentanoic acid + L-Glutamate (R02199, EC 2.6.1.42). Catalysed by branched-chain amino acid aminotransferase: EJN92_01745.

## Reaction sequence 2
Step 1: L-Aspartate => 4-Phospho-L-aspartate. ATP + L-Aspartate <=> ADP + 4-Phospho-L-aspartate (R00480, EC 2.7.2.4). Catalysed by aspartate kinase: EJN92_10090, EJN92_20675.
Step 2: 4-Phospho-L-aspartate => L-Aspartate 4-semialdehyde. L-Aspartate 4-semialdehyde + Orthophosphate + NADP+ <=> 4-Phospho-L-aspartate + NADPH + H+ (R02291, EC 1.2.1.11). Catalysed by aspartate-semialdehyde dehydrogenase: asd (EJN92_01165).
Step 3: L-Aspartate 4-semialdehyde => (2S,4S)-4-Hydroxy-2,3,4,5-tetrahydrodipicolinate. L-Aspartate 4-semialdehyde + Pyruvate <=> (2S,4S)-4-Hydroxy-2,3,4,5-tetrahydrodipicolinate + H2O (R10147, EC 4.3.3.7). Catalysed by 4-hydroxy-tetrahydrodipicolinate synthase: EJN92_18150.
Step 4: (2S,4S)-4-Hydroxy-2,3,4,5-tetrahydrodipicolinate => 2,3,4,5-Tetrahydrodipicolinate. 2,3,4,5-Tetrahydrodipicolinate + NAD+ + H2O <=> (2S,4S)-4-Hydroxy-2,3,4,5-tetrahydrodipicolinate + NADH + H+ (R04198, EC 1.17.1.8). Catalysed by 4-hydroxy-tetrahydrodipicolinate reductase: EJN92_14770. Alternatively: 2,3,4,5-Tetrahydrodipicolinate + NADP+ + H2O <=> (2S,4S)-4-Hydroxy-2,3,4,5-tetrahydrodipicolinate + NADPH + H+ (R04199, EC 1.17.1.8). Catalysed by 4-hydroxy-tetrahydrodipicolinate reductase: EJN92_14770.
Step 5: 2,3,4,5-Tetrahydrodipicolinate => N-Succinyl-2-L-amino-6-oxoheptanedioate. Succinyl-CoA + 2,3,4,5-Tetrahydrodipicolinate + H2O <=> CoA + N-Succinyl-2-L-amino-6-oxoheptanedioate (R04365, EC 2.3.1.117). Catalysed by 2,3,4,5-tetrahydropyridine-2,6-dicarboxylate N-succinyltransferase: dapD (EJN92_19535).
Step 6: N-Succinyl-2-L-amino-6-oxoheptanedioate => N-Succinyl-LL-2,6-diaminoheptanedioate. N-Succinyl-LL-2,6-diaminoheptanedioate + 2-Oxoglutarate <=> N-Succinyl-2-L-amino-6-oxoheptanedioate + L-Glutamate (R04475, EC 2.6.1.17). Catalysed by acetylornithine/N-succinyldiaminopimelate aminotransferase: EJN92_16670; N-succinyldiaminopimelate aminotransferase: EJN92_19540.
Step 7: N-Succinyl-LL-2,6-diaminoheptanedioate => LL-2,6-Diaminoheptanedioate. N-Succinyl-LL-2,6-diaminoheptanedioate + H2O <=> Succinate + LL-2,6-Diaminoheptanedioate (R02734, EC 3.5.1.18). Catalysed by succinyl-diaminopimelate desuccinylase: EJN92_07520, EJN92_19520.
Step 8: LL-2,6-Diaminoheptanedioate <=> meso-2,6-Diaminoheptanedioate (R02735, EC 5.1.1.7). Catalysed by diaminopimelate epimerase: EJN92_06460.
Step 9: meso-2,6-Diaminoheptanedioate => L-Lysine. meso-2,6-Diaminoheptanedioate <=> L-Lysine + CO2 (R00451, EC 4.1.1.20). Catalysed by diaminopimelate decarboxylase: EJN92_10530, EJN92_11630.

## Reaction sequence 3
Step 1: 5-Phospho-alpha-D-ribose 1-diphosphate => 1-(5-Phospho-D-ribosyl)-ATP. 1-(5-Phospho-D-ribosyl)-ATP + Diphosphate <=> ATP + 5-Phospho-alpha-D-ribose 1-diphosphate (R01071, EC 2.4.2.17). Catalysed by ATP phosphoribosyltransferase: EJN92_12160; ATP phosphoribosyltransferase regulatory subunit: EJN92_00530.
Step 2: 1-(5-Phospho-D-ribosyl)-ATP => Phosphoribosyl-AMP. 1-(5-Phospho-D-ribosyl)-ATP + H2O <=> Phosphoribosyl-AMP + Diphosphate (R04035, EC 3.6.1.31). Catalysed by phosphoribosyl-ATP pyrophosphohydrolase: EJN92_12205.
Step 3: Phosphoribosyl-AMP => 5-(5-Phospho-D-ribosylaminoformimino)-1-(5-phosphoribosyl)-imidazole-4-carboxamide. Phosphoribosyl-AMP + H2O <=> 5-(5-Phospho-D-ribosylaminoformimino)-1-(5-phosphoribosyl)-imidazole-4-carboxamide (R04037, EC 3.5.4.19). Catalysed by phosphoribosyl-AMP cyclohydrolase: hisI (EJN92_12200).
Step 4: 5-(5-Phospho-D-ribosylaminoformimino)-1-(5-phosphoribosyl)-imidazole-4-carboxamide <=> N-(5'-Phospho-D-1'-ribulosylformimino)-5-amino-1-(5''-phospho-D-ribosyl)-4-imidazolecarboxamide (R04640, EC 5.3.1.16). Catalysed by phosphoribosylformimino-5-aminoimidazole carboxamide ribotide isomerase: hisA (EJN92_12190).
Step 5: N-(5'-Phospho-D-1'-ribulosylformimino)-5-amino-1-(5''-phospho-D-ribosyl)-4-imidazolecarboxamide => D-erythro-1-(Imidazol-4-yl)glycerol 3-phosphate. N-(5'-Phospho-D-1'-ribulosylformimino)-5-amino-1-(5''-phospho-D-ribosyl)-4-imidazolecarboxamide + L-Glutamine <=> D-erythro-1-(Imidazol-4-yl)glycerol 3-phosphate + 1-(5'-Phosphoribosyl)-5-amino-4-imidazolecarboxamide + L-Glutamate (R04558, EC 4.3.2.10). Catalysed by imidazole glycerol-phosphate synthase subunit HisF: hisF (EJN92_12195); imidazole glycerol-phosphate synthase subunit HisH: hisH (EJN92_12185).
Step 6: D-erythro-1-(Imidazol-4-yl)glycerol 3-phosphate => 3-(Imidazol-4-yl)-2-oxopropyl phosphate. D-erythro-1-(Imidazol-4-yl)glycerol 3-phosphate <=> 3-(Imidazol-4-yl)-2-oxopropyl phosphate + H2O (R03457, EC 4.2.1.19). Catalysed by imidazoleglycerol-phosphate dehydratase: hisB (EJN92_12180).
Step 7: 3-(Imidazol-4-yl)-2-oxopropyl phosphate => L-Histidinol phosphate. L-Histidinol phosphate + 2-Oxoglutarate <=> 3-(Imidazol-4-yl)-2-oxopropyl phosphate + L-Glutamate (R03243, EC 2.6.1.9). Catalysed by histidinol-phosphate aminotransferase: EJN92_12175.
Step 8: L-Histidinol phosphate => L-Histidinol. L-Histidinol phosphate + H2O <=> L-Histidinol + Orthophosphate (R03013, EC 3.1.3.15). Catalysed by histidinol-phosphatase: EJN92_15040.
Step 9: L-Histidinol => L-Histidinal. L-Histidinol + NAD+ <=> L-Histidinal + NADH + H+ (R03012, EC 1.1.1.23). Catalysed by histidinol dehydrogenase: hisD (EJN92_12165).
Step 10: L-Histidinal => L-Histidine. L-Histidinal + H2O + NAD+ <=> L-Histidine + NADH + H+ (R01163, EC 1.1.1.23). Catalysed by histidinol dehydrogenase: hisD.

## Reaction sequence 4
Step 1: Phosphoenolpyruvate + D-Erythrose 4-phosphate => 2-Dehydro-3-deoxy-D-arabino-heptonate 7-phosphate. Phosphoenolpyruvate + D-Erythrose 4-phosphate + H2O <=> 2-Dehydro-3-deoxy-D-arabino-heptonate 7-phosphate + Orthophosphate (R01826, EC 2.5.1.54). Catalysed by 3-deoxy-7-phosphoheptulonate synthase: EJN92_11590, EJN92_16630.
Step 2: 2-Dehydro-3-deoxy-D-arabino-heptonate 7-phosphate => 3-Dehydroquinate. 2-Dehydro-3-deoxy-D-arabino-heptonate 7-phosphate <=> 3-Dehydroquinate + Orthophosphate (R03083, EC 4.2.3.4). Catalysed by shikimate kinase / 3-dehydroquinate synthase: EJN92_05165.
Step 3: 3-Dehydroquinate => 3-Dehydroshikimate. 3-Dehydroquinate <=> 3-Dehydroshikimate + H2O (R03084, EC 4.2.1.10). Catalysed by 3-dehydroquinate dehydratase II: aroQ (EJN92_14550).
Step 4: 3-Dehydroshikimate => Shikimate. Shikimate + NADP+ <=> 3-Dehydroshikimate + NADPH + H+ (R02413, EC 1.1.1.25). Catalysed by shikimate dehydrogenase: EJN92_14590.
Step 5: Shikimate => Shikimate 3-phosphate. ATP + Shikimate <=> ADP + Shikimate 3-phosphate (R02412, EC 2.7.1.71). Catalysed by shikimate kinase / 3-dehydroquinate synthase: EJN92_05165.
Step 6: Shikimate 3-phosphate => 5-O-(1-Carboxyvinyl)-3-phosphoshikimate. Phosphoenolpyruvate + Shikimate 3-phosphate <=> Orthophosphate + 5-O-(1-Carboxyvinyl)-3-phosphoshikimate (R03460, EC 2.5.1.19). Catalysed by 3-phosphoshikimate 1-carboxyvinyltransferase: aroA (EJN92_13965).
Step 7: 5-O-(1-Carboxyvinyl)-3-phosphoshikimate => Chorismate. 5-O-(1-Carboxyvinyl)-3-phosphoshikimate <=> Chorismate + Orthophosphate (R01714, EC 4.2.3.5). Catalysed by chorismate synthase: EJN92_01190.

## Reaction sequence 5
Step 1: Chorismate => Anthranilate. Chorismate + Ammonia <=> Anthranilate + Pyruvate + H2O (R00985, EC 4.1.3.27). Catalysed by anthranilate synthase component I: EJN92_12430; anthranilate synthase component II: EJN92_12425. Alternatively: Chorismate + L-Glutamine <=> Anthranilate + Pyruvate + L-Glutamate (R00986, EC 4.1.3.27). Catalysed by anthranilate synthase component I: EJN92_12430; anthranilate synthase component II: EJN92_12425.
Step 2: Anthranilate => N-(5-Phospho-D-ribosyl)anthranilate. N-(5-Phospho-D-ribosyl)anthranilate + Diphosphate <=> Anthranilate + 5-Phospho-alpha-D-ribose 1-diphosphate (R01073, EC 2.4.2.18). Catalysed by anthranilate phosphoribosyltransferase: trpD (EJN92_12420).
Step 3: N-(5-Phospho-D-ribosyl)anthranilate <=> 1-(2-Carboxyphenylamino)-1-deoxy-D-ribulose 5-phosphate (R03509, EC 5.3.1.24). Catalysed by phosphoribosylanthranilate isomerase: EJN92_18080.
Step 4: 1-(2-Carboxyphenylamino)-1-deoxy-D-ribulose 5-phosphate => Indoleglycerol phosphate. 1-(2-Carboxyphenylamino)-1-deoxy-D-ribulose 5-phosphate <=> Indoleglycerol phosphate + CO2 + H2O (R03508, EC 4.1.1.48). Catalysed by indole-3-glycerol phosphate synthase: trpC (EJN92_12415).
Step 5: Indoleglycerol phosphate => L-Tryptophan. L-Serine + Indoleglycerol phosphate <=> L-Tryptophan + D-Glyceraldehyde 3-phosphate + H2O (R02722, EC 4.2.1.20). Catalysed by tryptophan synthase alpha chain: EJN92_18090; tryptophan synthase beta chain: trpB (EJN92_18085).

## Reaction sequence 6
Step 1: Glycerone phosphate <=> D-Glyceraldehyde 3-phosphate. D-Glyceraldehyde 3-phosphate <=> Glycerone phosphate (R01015, EC 5.3.1.1). Catalysed by triosephosphate isomerase (TIM): EJN92_01700.
Step 2: D-Glyceraldehyde 3-phosphate <=> 3-Phospho-D-glyceroyl phosphate. D-Glyceraldehyde 3-phosphate + Orthophosphate + NAD+ <=> 3-Phospho-D-glyceroyl phosphate + NADH + H+ (R01061, EC 1.2.1.12). Catalysed by glyceraldehyde 3-phosphate dehydrogenase (phosphorylating): gap (EJN92_21075).
Step 3: 3-Phospho-D-glyceroyl phosphate <=> 3-Phospho-D-glycerate. ATP + 3-Phospho-D-glycerate <=> ADP + 3-Phospho-D-glyceroyl phosphate (R01512, EC 2.7.2.3). Catalysed by phosphoglycerate kinase: EJN92_02505.
Step 4: 3-Phospho-D-glycerate <=> 2-Phospho-D-glycerate. 2-Phospho-D-glycerate <=> 3-Phospho-D-glycerate (R01518, EC 5.4.2.11). Catalysed by 2,3-bisphosphoglycerate-dependent phosphoglycerate mutase: EJN92_06540; 2,3-bisphosphoglycerate-dependent phosphoglycerate mutase: EJN92_13250.
Step 5: 2-Phospho-D-glycerate <=> Phosphoenolpyruvate. 2-Phospho-D-glycerate <=> Phosphoenolpyruvate + H2O (R00658, EC 4.2.1.11). Catalysed by enolase 1/2/3: EJN92_19600.
Step 6: Phosphoenolpyruvate => Pyruvate. ATP + Pyruvate <=> ADP + Phosphoenolpyruvate (R00200, EC 2.7.1.40). Catalysed by pyruvate kinase: pyk (EJN92_02500).

## Reaction sequence 7
Step 1: L-Aspartate => 4-Phospho-L-aspartate. Reaction R00480 (EJN92_10090, EJN92_20675), as in step 1 of reaction sequence 2.
Step 2: 4-Phospho-L-aspartate => L-Aspartate 4-semialdehyde. Reaction R02291 (asd), as in step 2 of reaction sequence 2.
Step 3: L-Aspartate 4-semialdehyde => L-Homoserine. L-Homoserine + NAD+ <=> L-Aspartate 4-semialdehyde + NADH + H+ (R01773, EC 1.1.1.3). Catalysed by homoserine dehydrogenase: EJN92_17390; bifunctional aspartokinase / homoserine dehydrogenase 1: EJN92_10090. Alternatively: L-Homoserine + NADP+ <=> L-Aspartate 4-semialdehyde + NADPH + H+ (R01775, EC 1.1.1.3). Catalysed by homoserine dehydrogenase: EJN92_17390; bifunctional aspartokinase / homoserine dehydrogenase 1: EJN92_10090.
Step 4: L-Homoserine => O-Phospho-L-homoserine. ATP + L-Homoserine <=> ADP + O-Phospho-L-homoserine (R01771, EC 2.7.1.39). Catalysed by homoserine kinase type II: EJN92_05765.
Step 5: O-Phospho-L-homoserine => L-Threonine. O-Phospho-L-homoserine + H2O <=> L-Threonine + Orthophosphate (R01466, EC 4.2.3.1). Catalysed by threonine synthase: EJN92_20165.

## Reaction sequence 8
Step 1: L-Glutamate => N-Acetyl-L-glutamate. Acetyl-CoA + L-Glutamate <=> CoA + N-Acetyl-L-glutamate (R00259, EC 2.3.1.1). Catalysed by glutamate N-acetyltransferase / amino-acid N-acetyltransferase: argJ (EJN92_13460); amino-acid N-acetyltransferase: EJN92_17280.
Step 2: N-Acetyl-L-glutamate => N-Acetyl-L-glutamate 5-phosphate. ATP + N-Acetyl-L-glutamate <=> ADP + N-Acetyl-L-glutamate 5-phosphate (R02649, EC 2.7.2.8). Catalysed by acetylglutamate kinase: argB (EJN92_06595).
Step 3: N-Acetyl-L-glutamate 5-phosphate => N-Acetyl-L-glutamate 5-semialdehyde. N-Acetyl-L-glutamate 5-semialdehyde + Orthophosphate + NADP+ <=> N-Acetyl-L-glutamate 5-phosphate + NADPH + H+ (R03443, EC 1.2.1.38). Catalysed by N-acetyl-gamma-glutamyl-phosphate reductase: EJN92_05740.
Step 4: N-Acetyl-L-glutamate 5-semialdehyde => N-Acetylornithine. N-Acetylornithine + 2-Oxoglutarate <=> N-Acetyl-L-glutamate 5-semialdehyde + L-Glutamate (R02283, EC 2.6.1.11). Catalysed by acetylornithine/N-succinyldiaminopimelate aminotransferase: EJN92_16670.
Step 5: N-Acetylornithine => L-Ornithine. N-Acetylornithine + L-Glutamate <=> L-Ornithine + N-Acetyl-L-glutamate (R02282, EC 2.3.1.35). Catalysed by glutamate N-acetyltransferase / amino-acid N-acetyltransferase: argJ.

## Reaction sequence 9
Step 1: D-Fructose 6-phosphate + D-Glyceraldehyde 3-phosphate <=> D-Erythrose 4-phosphate + D-Xylulose 5-phosphate (R01067, EC 2.2.1.1). Catalysed by transketolase: tkt (EJN92_21085).
Step 2: D-Erythrose 4-phosphate + D-Fructose 6-phosphate <=> Sedoheptulose 7-phosphate + D-Glyceraldehyde 3-phosphate. Sedoheptulose 7-phosphate + D-Glyceraldehyde 3-phosphate <=> D-Erythrose 4-phosphate + D-Fructose 6-phosphate (R08575, EC 2.2.1.2). Catalysed by transaldolase: tal (EJN92_02610).
Step 3: Sedoheptulose 7-phosphate + D-Glyceraldehyde 3-phosphate <=> D-Ribose 5-phosphate + D-Xylulose 5-phosphate (R01641, EC 2.2.1.1). Catalysed by transketolase: tkt.
Step 4: D-Xylulose 5-phosphate <=> D-Ribulose 5-phosphate. D-Ribulose 5-phosphate <=> D-Xylulose 5-phosphate (R01529, EC 5.1.3.1). Catalysed by ribulose-phosphate 3-epimerase: EJN92_12440.
Step 5: D-Ribulose 5-phosphate <=> D-Ribose 5-phosphate. D-Ribose 5-phosphate <=> D-Ribulose 5-phosphate (R01056, EC 5.3.1.6). Catalysed by ribose 5-phosphate isomerase A: rpiA (EJN92_20690).

## Reaction sequence 10
Step 1: 3-Phospho-D-glycerate <=> 3-Phosphonooxypyruvate. 3-Phospho-D-glycerate + NAD+ <=> 3-Phosphonooxypyruvate + NADH + H+ (R01513, EC 1.1.1.95). Catalysed by D-3-phosphoglycerate dehydrogenase / 2-oxoglutarate reductase: EJN92_09090.
Step 2: 3-Phosphonooxypyruvate <=> O-Phospho-L-serine. O-Phospho-L-serine + 2-Oxoglutarate <=> 3-Phosphonooxypyruvate + L-Glutamate (R04173, EC 2.6.1.52). Catalysed by phosphoserine aminotransferase: serC (EJN92_13950).
Step 3: O-Phospho-L-serine => L-Serine. O-Phospho-L-serine + H2O <=> L-Serine + Orthophosphate (R00582, EC 3.1.3.3). Catalysed by phosphoserine phosphatase: serB (EJN92_17930).

## Reaction sequence 11
Step 1: Chorismate <=> Prephenate (R01715, EC 5.4.99.5). Catalysed by chorismate mutase / prephenate dehydratase: pheA (EJN92_13955).
Step 2: Prephenate => Phenylpyruvate. Prephenate <=> Phenylpyruvate + H2O + CO2 (R01373, EC 4.2.1.51). Catalysed by chorismate mutase / prephenate dehydratase: pheA.
Step 3: Phenylpyruvate => L-Phenylalanine. L-Phenylalanine + 2-Oxoglutarate <=> Phenylpyruvate + L-Glutamate (R00694, EC 2.6.1.57, 2.6.1.9). Catalysed by histidinol-phosphate aminotransferase: EJN92_12175; aromatic-amino-acid transaminase: EJN92_01770, EJN92_16720.

## Reaction sequence 12
Step 1: Chorismate => Prephenate. Reaction R01715 (pheA), as in step 1 of reaction sequence 11.
Step 2: Prephenate => 3-(4-Hydroxyphenyl)pyruvate. Prephenate + NAD+ <=> 3-(4-Hydroxyphenyl)pyruvate + CO2 + NADH + H+ (R01728, EC 1.3.1.12). Catalysed by prephenate dehydrogenase: EJN92_13960.
Step 3: 3-(4-Hydroxyphenyl)pyruvate => L-Tyrosine. L-Tyrosine + 2-Oxoglutarate <=> 3-(4-Hydroxyphenyl)pyruvate + L-Glutamate (R00734, EC 2.6.1.57, 2.6.1.9). Catalysed by histidinol-phosphate aminotransferase: EJN92_12175; aromatic-amino-acid transaminase: EJN92_01770, EJN92_16720.

## Reaction sequence 13
Step 1: Oxaloacetate + Acetyl-CoA => Citrate. Citrate + CoA <=> Acetyl-CoA + H2O + Oxaloacetate (R00351, EC 2.3.3.1, 2.3.3.5). Catalysed by citrate synthase: EJN92_06380, gltA (EJN92_18535); 2-methylcitrate synthase: EJN92_03225.
Step 2: Citrate => Isocitrate. Citrate <=> cis-Aconitate + H2O (R01325, EC 4.2.1.3). Catalysed by aconitate hydratase 2 / 2-methylisocitrate dehydratase: acnB (EJN92_07580). Then: Isocitrate <=> cis-Aconitate + H2O (R01900, EC 4.2.1.3). Catalysed by aconitate hydratase 2 / 2-methylisocitrate dehydratase: acnB. Alternatively: Citrate <=> Isocitrate (R01324, EC 4.2.1.3). Catalysed by aconitate hydratase 2 / 2-methylisocitrate dehydratase: acnB.
Step 3: Isocitrate => 2-Oxoglutarate. Isocitrate + NADP+ <=> Oxalosuccinate + NADPH + H+ (R01899, EC 1.1.1.42). Catalysed by isocitrate dehydrogenase: EJN92_17815. Then: Oxalosuccinate <=> 2-Oxoglutarate + CO2 (R00268, EC 1.1.1.42). Catalysed by isocitrate dehydrogenase: EJN92_17815. Alternatively: Isocitrate + NADP+ <=> 2-Oxoglutarate + CO2 + NADPH + H+ (R00267, EC 1.1.1.42). Catalysed by isocitrate dehydrogenase: EJN92_17815.

## Reaction sequence 14
Step 1: L-Glutamate => L-Glutamyl 5-phosphate. ATP + L-Glutamate <=> ADP + L-Glutamyl 5-phosphate (R00239, EC 2.7.2.11). Catalysed by glutamate 5-kinase: EJN92_13850.
Step 2: L-Glutamyl 5-phosphate => L-Glutamate 5-semialdehyde. L-Glutamate 5-semialdehyde + Orthophosphate + NADP+ <=> L-Glutamyl 5-phosphate + NADPH + H+ (R03313, EC 1.2.1.41). Catalysed by glutamate-5-semialdehyde dehydrogenase: EJN92_14800.
Step 3: L-Glutamate 5-semialdehyde => (S)-1-Pyrroline-5-carboxylate. L-Glutamate 5-semialdehyde <=> (S)-1-Pyrroline-5-carboxylate + H2O (R03314). Non-enzymatic.
Step 4: (S)-1-Pyrroline-5-carboxylate => L-Proline. L-Proline + NADP+ <=> (S)-1-Pyrroline-5-carboxylate + NADPH + H+ (R01251, EC 1.5.1.2). Catalysed by pyrroline-5-carboxylate reductase: EJN92_13375.

## Reaction sequence 15
Step 1: Carbamoyl phosphate + L-Ornithine => L-Citrulline. Carbamoyl phosphate + L-Ornithine <=> Orthophosphate + L-Citrulline (R01398, EC 2.1.3.3). Catalysed by ornithine carbamoyltransferase: argF (EJN92_16665).
Step 2: L-Citrulline + L-Aspartate => N-(L-Arginino)succinate. ATP + L-Citrulline + L-Aspartate <=> AMP + Diphosphate + N-(L-Arginino)succinate (R01954, EC 6.3.4.5). Catalysed by argininosuccinate synthase: EJN92_16660.
Step 3: N-(L-Arginino)succinate => L-Arginine + Fumarate. N-(L-Arginino)succinate <=> Fumarate + L-Arginine (R01086, EC 4.3.2.1). Catalysed by argininosuccinate lyase: argH (EJN92_20965).

## Reaction sequence 16
Step 1: L-Serine => O-Acetyl-L-serine. L-Serine + Acetyl-CoA <=> O-Acetyl-L-serine + CoA (R00586, EC 2.3.1.30). Catalysed by serine O-acetyltransferase: cysE (EJN92_00495), EJN92_02270, EJN92_02280.
Step 2: O-Acetyl-L-serine + Hydrogen sulfide => L-Cysteine. O-Acetyl-L-serine + Hydrogen sulfide <=> L-Cysteine + Acetate (R00897, EC 2.5.1.47). Catalysed by cysteine synthase: cysK (EJN92_18480).

## Reaction sequence 17 (genes listed for only part of it)
Step 1: L-Aspartate => 4-Phospho-L-aspartate. Reaction R00480 (EJN92_10090, EJN92_20675), as in step 1 of reaction sequence 2.
Step 2: 4-Phospho-L-aspartate => L-Aspartate 4-semialdehyde. Reaction R02291 (asd), as in step 2 of reaction sequence 2.
Step 3: L-Aspartate 4-semialdehyde => L-Homoserine. Reaction R01773 (EJN92_17390, EJN92_10090), as in step 3 of reaction sequence 7. Alternatively: Reaction R01775 (EJN92_17390, EJN92_10090), as in step 3 of reaction sequence 7.
Step 4: L-Homoserine => O-Succinyl-L-homoserine. Succinyl-CoA + L-Homoserine <=> CoA + O-Succinyl-L-homoserine (R01777, EC 2.3.1.46). Catalysed by homoserine O-acetyltransferase/O-succinyltransferase: EJN92_06910.
Step 5: O-Succinyl-L-homoserine => L-Cystathionine. Reaction R03260. No gene is listed for this step.
Step 6: From the product of step 3: L-Homoserine => O-Phospho-L-homoserine. Reaction R01771 (EJN92_05765), as in step 4 of reaction sequence 7.
Step 7: O-Phospho-L-homoserine => L-Cystathionine. Reaction R13363. No gene is listed for this step.
Step 8: L-Cystathionine => L-Homocysteine. L-Cystathionine + H2O <=> L-Homocysteine + Ammonia + Pyruvate (R01286, EC 4.4.1.13). Catalysed by cysteine-S-conjugate beta-lyase: metC (EJN92_04960), EJN92_21005.
Step 9: L-Homocysteine => L-Methionine. 5-Methyltetrahydrofolate + L-Homocysteine <=> Tetrahydrofolate + L-Methionine (R00946, EC 2.1.1.13). Catalysed by 5-methyltetrahydrofolate--homocysteine methyltransferase: EJN92_09305. Alternatively: 5-Methyltetrahydropteroyltri-L-glutamate + L-Homocysteine <=> Tetrahydropteroyltri-L-glutamate + L-Methionine (R04405, EC 2.1.1.14). Catalysed by 5-methyltetrahydropteroyltriglutamate--homocysteine methyltransferase: EJN92_00115.

## Reaction sequence 18 (genes listed for only part of it)
Step 1: Pyruvate => (R)-2-Methylmalate. Reaction R07399. No gene is listed for this step.
Step 2: (R)-2-Methylmalate => 2-Methylmaleate. (R)-2-Methylmalate <=> 2-Methylmaleate + H2O (R03896, EC 4.2.1.35). Catalysed by 3-isopropylmalate/(R)-2-methylmalate dehydratase large subunit: leuC (EJN92_01185); 3-isopropylmalate/(R)-2-methylmalate dehydratase small subunit: leuD (EJN92_01175).
Step 3: 2-Methylmaleate => D-erythro-3-Methylmalate. 2-Methylmaleate + H2O <=> D-erythro-3-Methylmalate (R03898, EC 4.2.1.35). Catalysed by 3-isopropylmalate/(R)-2-methylmalate dehydratase large subunit: leuC; 3-isopropylmalate/(R)-2-methylmalate dehydratase small subunit: leuD.
Step 4: D-erythro-3-Methylmalate => 2-Oxobutanoate. 2-Oxobutanoate + CO2 + NADH + H+ <=> D-erythro-3-Methylmalate + NAD+ (R00994, EC 1.1.1.85). Catalysed by 3-isopropylmalate dehydrogenase: leuB (EJN92_01170).

## Reaction sequence 19 (genes listed for only part of it)
Step 1: D-Ribulose 5-phosphate + Formaldehyde <=> D-arabino-Hex-3-ulose 6-phosphate. Reaction R05338. No gene is listed for this step.
Step 2: D-arabino-Hex-3-ulose 6-phosphate <=> D-Fructose 6-phosphate. Reaction R05339. No gene is listed for this step.
Step 3: D-Fructose 6-phosphate <=> D-Fructose 1,6-bisphosphate. ATP + D-Fructose 6-phosphate <=> ADP + D-Fructose 1,6-bisphosphate (R00756, EC 2.7.1.11). Catalysed by ATP-dependent phosphofructokinase / diphosphate-dependent phosphofructokinase: EJN92_06150, EJN92_11610.
Step 4: D-Fructose 1,6-bisphosphate <=> D-Glyceraldehyde 3-phosphate. D-Fructose 1,6-bisphosphate <=> Glycerone phosphate + D-Glyceraldehyde 3-phosphate (R01068, EC 4.1.2.13). Catalysed by fructose-bisphosphate aldolase, class II: EJN92_02495.

## Further reactions
  L-Threonine => 2-Oxobutanoate. L-Threonine <=> 2-Oxobutanoate + Ammonia (R00996, EC 4.3.1.19). Catalysed by threonine dehydratase: EJN92_02930, ilvA (EJN92_12535).
  L-Methionine => S-Adenosyl-L-methionine. Orthophosphate + Diphosphate + S-Adenosyl-L-methionine <=> ATP + L-Methionine + H2O (R00177, EC 2.5.1.6). Catalysed by S-adenosylmethionine synthetase: EJN92_05260.
  L-Arginine => L-Ornithine + Urea. L-Arginine + H2O <=> L-Ornithine + Urea (R00551, EC 3.5.3.1). Catalysed by arginase: rocF (EJN92_13855).
  Prephenate => L-Arogenate. Oxaloacetate + L-Arogenate <=> L-Aspartate + Prephenate (R01731, EC 2.6.1.57). Catalysed by aromatic-amino-acid transaminase: EJN92_01770, EJN92_16720.
  L-Arogenate => L-Phenylalanine. L-Arogenate <=> L-Phenylalanine + H2O + CO2 (R00691, EC 4.2.1.51). Catalysed by chorismate mutase / prephenate dehydratase: pheA.
  D-Ribose 5-phosphate => 5-Phospho-alpha-D-ribose 1-diphosphate. ATP + D-Ribose 5-phosphate <=> AMP + 5-Phospho-alpha-D-ribose 1-diphosphate (R01049, EC 2.7.6.1). Catalysed by ribose-phosphate pyrophosphokinase: EJN92_00880, EJN92_04925.
  3-Methyl-2-oxobutanoic acid => alpha-Isopropylmalate. alpha-Isopropylmalate + CoA <=> Acetyl-CoA + 3-Methyl-2-oxobutanoic acid + H2O (R01213, EC 2.3.3.13). Catalysed by 2-isopropylmalate synthase: EJN92_01720, leuA (EJN92_21315).
  alpha-Isopropylmalate => (2R,3S)-3-Isopropylmalate. (2R,3S)-3-Isopropylmalate <=> alpha-Isopropylmalate (R10170, EC 4.2.1.33). Catalysed by 3-isopropylmalate/(R)-2-methylmalate dehydratase large subunit: leuC; 3-isopropylmalate/(R)-2-methylmalate dehydratase small subunit: leuD.
  (2R,3S)-3-Isopropylmalate => 4-Methyl-2-oxopentanoate. (2R,3S)-3-Isopropylmalate + NAD+ <=> 4-Methyl-2-oxopentanoate + CO2 + NADH + H+ (R10052, EC 1.1.1.85). Catalysed by 3-isopropylmalate dehydrogenase: leuB.
  L-Aspartate => L-Asparagine. ATP + L-Aspartate + L-Glutamine + H2O <=> AMP + Diphosphate + L-Asparagine + L-Glutamate (R00578, EC 6.3.5.4). Catalysed by asparagine synthase (glutamine-hydrolysing): EJN92_09520, EJN92_09590.
  L-Glutamate => L-Glutamine. ATP + L-Glutamate + Ammonia <=> ADP + Orthophosphate + L-Glutamine (R00253, EC 6.3.1.2). Catalysed by glutamine synthetase: EJN92_19125, glnT (EJN92_19135), EJN92_19175, EJN92_19915, EJN92_20310.
  L-Glutamine => L-Glutamate. 2 L-Glutamate + NADP+ <=> L-Glutamine + 2-Oxoglutarate + NADPH + H+ (R00114, EC 1.4.1.13). Catalysed by glutamate synthase (NADPH) large chain: EJN92_12100; glutamate synthase (NADPH) small chain: EJN92_12105.
  Glycine <=> L-Serine. 5,10-Methylenetetrahydrofolate + Glycine + H2O <=> Tetrahydrofolate + L-Serine (R00945, EC 2.1.2.1). Catalysed by glycine hydroxymethyltransferase: EJN92_04445.
  L-Serine => Pyruvate. L-Serine <=> Pyruvate + Ammonia (R00220, EC 4.3.1.17, 4.3.1.19). Catalysed by L-serine dehydratase: EJN92_20185; threonine dehydratase: EJN92_02930, ilvA.
  L-Ornithine => L-Proline. L-Ornithine <=> L-Proline + Ammonia (R00671, EC 4.3.1.12). Catalysed by ornithine cyclodeaminase: EJN92_13860.
  2-Oxoglutarate <=> L-Glutamate. L-Alanine + 2-Oxoglutarate <=> Pyruvate + L-Glutamate (R00258, EC 2.6.1.2). Catalysed by alanine-synthesizing transaminase: EJN92_17385.
  (S)-1-Pyrroline-5-carboxylate => L-Proline. L-Proline + NAD+ <=> (S)-1-Pyrroline-5-carboxylate + NADH + H+ (R01248, EC 1.5.1.2). Catalysed by pyrroline-5-carboxylate reductase: EJN92_13375.
  O-Phospho-L-serine => L-Cysteine. O-Phospho-L-serine + Hydrogen sulfide <=> L-Cysteine + Orthophosphate (R07274, EC 2.5.1.47). Catalysed by cysteine synthase: cysK.
  L-Phenylalanine => L-Tyrosine. Tetrahydrobiopterin + L-Phenylalanine + Oxygen <=> Dihydrobiopterin + L-Tyrosine + H2O (R01795, EC 1.14.16.1). Catalysed by phenylalanine-4-hydroxylase: EJN92_05280.
  O-Acetyl-L-serine => S-Sulfo-L-cysteine. O-Acetyl-L-serine + Thiosulfate <=> S-Sulfo-L-cysteine + Acetate (R03132, EC 2.5.1.144). Catalysed by S-sulfo-L-cysteine synthase (O-acetyl-L-serine-dependent): cysM (EJN92_14010).
  L-Histidinol => L-Histidine. L-Histidinol + 2 NAD+ + H2O <=> L-Histidine + 2 NADH + 2 H+ (R01158, EC 1.1.1.23). Catalysed by histidinol dehydrogenase: hisD.
  L-Leucine <=> 4-Methyl-2-oxopentanoate. L-Leucine + 2-Oxoglutarate <=> 4-Methyl-2-oxopentanoate + L-Glutamate (R01090, EC 2.6.1.42). Catalysed by branched-chain amino acid aminotransferase: EJN92_01745.

Name of this pathway: Biosynthesis of amino acids - Neoundibacterium parvum
KEGG pathway upv01230
Class: Pathway map

This map presents a modular architecture of the biosynthesis pathways of twenty amino acids, which may be viewed as consisting of the core part and its extensions. The core part is the KEGG module for conversion of three-carbon compounds from glyceraldehyde-3P to pyruvate, together with the pathways around serine and glycine. This KEGG module is the most conserved one in the KEGG MODULE database and is found in almost all the completely sequenced genomes. The extensions are the pathways containing the reaction modules RM001, RM033, RM032, and RM002 for biosynthesis of branched-chain amino acids (left) and basic amino acids (bottom), and the pathways for biosynthesis of histidine and aromatic amino acids (top right). It is interesting to note that the so-called essential amino acids that cannot be synthesized in human and other organisms generally appear in these extensions. Furthermore, the bottom extension of basic amino acids appears to be most divergent containing multiple pathways for lysine biosynthesis and multiple gene sets for arginine biosynthesis.

## Modules complete in this genome
  Valine/isoleucine biosynthesis, pyruvate => valine / 2-oxobutanoate => isoleucine (M00019)
  Serine biosynthesis, glycerate-3P => serine (M00020)
  Cysteine biosynthesis, serine => cysteine (M00021)
  Shikimate pathway, phosphoenolpyruvate + erythrose-4P => chorismate (M00022)
  Tryptophan biosynthesis, chorismate => tryptophan (M00023)
  Phenylalanine biosynthesis, chorismate => phenylpyruvate => phenylalanine (M00024)
  Tyrosine biosynthesis, chorismate => HPP => tyrosine (M00025)
  Histidine biosynthesis, PRPP => histidine (M00026)
  Ornithine biosynthesis, glutamate => ornithine (M00028)
  Citrate cycle, first carbon oxidation, oxaloacetate => 2-oxoglutarate (M00010)
  Glycolysis, core module involving three-carbon compounds (M00002)
  PRPP biosynthesis, ribose-5P => PRPP (M00005)
  Pentose phosphate pathway, non-oxidative phase, fructose-6P => ribose-5P (M00007)
  Proline biosynthesis, glutamate => proline (M00015)
  Lysine biosynthesis, succinyl-DAP pathway, aspartate => lysine (M00016)
  Threonine biosynthesis, aspartate => homoserine => threonine (M00018)
  Isoleucine biosynthesis, threonine => 2-oxobutanoate => isoleucine (M00570)
  Leucine biosynthesis, 2-oxoisovalerate => 2-oxoisocaproate (M00432)
  Arginine biosynthesis, ornithine => arginine (M00844)
